Gut microbiome atlas model msp_0438: Citrate cycle (TCA cycle)
Organism: Bacteroides sp. UBA7116 & UBA7052 (metagenomic species pangenome msp_0438)
12 reactions.
The model file names no subsystems; reactions are grouped by the subsystem or pathway that their identifiers have in BiGG, VMH, KEGG or MetaCyc, so a group may be only a fragment of its pathway.

1. Oxalosuccinate:NADP+ oxidoreductase (decarboxylating) (rxn00199), EC 1.1.1.42
   H+ + Oxalosuccinate => CO2 + 2-Oxoglutarate  (cytosol)

2. 2-oxoglutarate:ferredoxin oxidoreductase (decarboxylating) (rxn14048), EC 1.2.7.3
   CoA + 2-Oxoglutarate + 2 Oxidizedferredoxin => CO2 + 2 H+ + Succinyl-CoA + 2 Reducedferredoxin  (cytosol)

3. succinyl-CoA:enzyme N6-(dihydrolipoyl)lysine S-succinyltransferase (rxn01872), EC 2.3.1.61
   Succinyl-CoA + Dihydrolipoamide <=> CoA + S-Succinyldihydrolipoamide  (cytosol)

4. (S)-malate:NAD+ oxidoreductase (rxn00248), EC 1.1.1.37
   NAD + L-Malate <=> NADH + Oxaloacetate + H+  (cytosol)

5. Pyruvate:carbon-dioxide ligase (ADP-forming) (rxn00250), EC 6.4.1.1
   ATP + Pyruvate + H2CO3 <=> ADP + Phosphate + Oxaloacetate + H+  (cytosol)

6. Citrate oxaloacetate-lyase ((pro-3S)-CH2COO- -> acetyl-CoA) (rxn00256), EC 2.3.3.1, 2.3.3.3, 4.1.3.7
   H2O + Acetyl-CoA + Oxaloacetate => CoA + H+ + Citrate  (cytosol)

7. citrate hydro-lyase (rxn00974), EC 4.2.1.3, 4.2.1.4
   Citrate <=> H2O + cis-Aconitate  (cytosol)

8. isocitrate hydro-lyase (rxn01388), EC 4.2.1.3
   Isocitrate <=> H2O + cis-Aconitate  (cytosol)

9. (S)-Malate hydro-lyase (rxn00799), EC 4.2.1.2
   L-Malate <=> H2O + Fumarate  (cytosol)

10. Succinate:ubiquinone oxidoreductase (rxn06109), EC 1.3.5.1
   Succinate + Q <=> Fumarate + QH2  (cytosol)

11. Isocitrate:NADP+ oxidoreductase (decarboxylating) (rxn01387), EC 1.1.1.42
   NADPH + H+ + Oxalosuccinate => NADP + Isocitrate  (cytosol)

12. Isocitrate:NAD+ oxidoreductase (decarboxylating) (rxn00505), EC 1.1.1.41, 1.1.1.286
   NAD + Isocitrate => NADH + CO2 + 2-Oxoglutarate  (cytosol)